# Biosynthesis of secondary metabolites - Colletotrichum lupini (part 2 of 3)
KEGG pathway clup01110
Organism: Colletotrichum lupini (Eukaryotes > Fungi > Ascomycetes > Sordariomycetes)
Genes are placed on KEGG's reference pathway by orthology. The organism may not use every step.
Only part of this genome's gene assignments is listed here.

Ornithine-ammonia cycle (module M00978, partly present)
(3) Carbamoyl phosphate <=> L-Citrulline. Carbamoyl phosphate + L-Ornithine <=> Orthophosphate + L-Citrulline (R01398, EC 2.1.3.3). Catalysed by ornithine carbamoyltransferase: CLUP02_01164.
(4) L-Citrulline <=> N-(L-Arginino)succinate. ATP + L-Citrulline + L-Aspartate <=> AMP + Diphosphate + N-(L-Arginino)succinate (R01954, EC 6.3.4.5). Catalysed by argininosuccinate synthase: CLUP02_13395.
(5) N-(L-Arginino)succinate <=> L-Arginine. Reaction R01086.
(6) L-Arginine <=> CO2 + Ammonia. Reaction R13308.

C10-C20 isoprenoid biosynthesis, non-plant eukaryotes (module M00367, partly present)
(1) Dimethylallyl diphosphate + Isopentenyl diphosphate <=> Geranyl diphosphate. Dimethylallyl diphosphate + Isopentenyl diphosphate <=> Diphosphate + Geranyl diphosphate (R01658, EC 2.5.1.1). Catalysed by farnesyl diphosphate synthase: CLUP02_08169; geranylgeranyl diphosphate synthase, type III: CLUP02_10297.
(2) Geranyl diphosphate + Isopentenyl diphosphate <=> trans,trans-Farnesyl diphosphate. Geranyl diphosphate + Isopentenyl diphosphate <=> Diphosphate + trans,trans-Farnesyl diphosphate (R02003, EC 2.5.1.10). Catalysed by farnesyl diphosphate synthase: CLUP02_08169; geranylgeranyl diphosphate synthase, type III: CLUP02_10297.
(3) trans,trans-Farnesyl diphosphate + Isopentenyl diphosphate <=> Geranylgeranyl diphosphate. trans,trans-Farnesyl diphosphate + Isopentenyl diphosphate <=> Diphosphate + Geranylgeranyl diphosphate (R02061, EC 2.5.1.29). Catalysed by geranylgeranyl diphosphate synthase, type III: CLUP02_10297.

Further reactions
* Cycloartenol <=> 24-Methylidenecycloartanol. Cycloartenol + S-Adenosyl-L-methionine <=> 24-Methylidenecycloartanol + S-Adenosyl-L-homocysteine (R07481, EC 2.1.1.41). Catalysed by sterol 24-C-methyltransferase: CLUP02_08421, CLUP02_11674, CLUP02_11681.
* Obtusifoliol <=> 4alpha-Methyl-5alpha-ergosta-8,14,24(28)-trien-3beta-ol. Obtusifoliol + 3 [Reduced NADPH---hemoprotein reductase] + 3 Oxygen <=> 4alpha-Methyl-5alpha-ergosta-8,14,24(28)-trien-3beta-ol + Formate + 3 [Oxidized NADPH---hemoprotein reductase] + 4 H2O (R05731, EC 1.14.14.154). Catalysed by sterol 14alpha-demethylase: CLUP02_05423.
* 4alpha-Methyl-5alpha-ergosta-8,14,24(28)-trien-3beta-ol <=> 4alpha-Methylfecosterol. 4alpha-Methyl-5alpha-ergosta-8,14,24(28)-trien-3beta-ol + NADPH + H+ <=> 4alpha-Methylfecosterol + NADP+ (R07483, EC 1.3.1.70). Catalysed by Delta14-sterol reductase: CLUP02_04618, CLUP02_11187.
* Delta7-Avenasterol <=> 5-Dehydroavenasterol. Delta7-Avenasterol + 2 Ferrocytochrome b5 + Oxygen + 2 H+ <=> 5-Dehydroavenasterol + 2 Ferricytochrome b5 + 2 H2O (R07486, EC 1.14.19.20). Catalysed by Delta7-sterol 5-desaturase: CLUP02_03571.
* 5-Dehydroavenasterol <=> Isofucosterol (R07487, EC 1.3.1.21). Catalysed by 7-dehydrocholesterol reductase: CLUP02_17919.
* 5-Dehydroepisterol <=> 24-Methylenecholesterol (R07492, EC 1.3.1.21). Catalysed by 7-dehydrocholesterol reductase: CLUP02_17919.
* Norsolorinic acid <=> (1'S)-Averantin. (1'S)-Averantin + NADP+ <=> Norsolorinic acid + NADPH + H+ (R10309, EC 1.1.1.349). Catalysed by norsolorinic acid ketoreductase: CLUP02_11195, CLUP02_13454, CLUP02_15568.
* Versicolorin A <=> 6-Demethylsterigmatocystin (R10481). Catalysed by sterigmatocystin biosynthesis cytochrome P450 monooxygenase: CLUP02_08962.
* OPC8-CoA <=> trans-2-Enoyl-OPC8-CoA. OPC8-CoA + FAD <=> trans-2-Enoyl-OPC8-CoA + FADH2 (R07888, EC 1.3.3.6). Catalysed by acyl-CoA oxidase: CLUP02_11757.
* 3-Oxo-OPC8-CoA <=> OPC6-CoA. OPC6-CoA + Acetyl-CoA <=> CoA + 3-Oxo-OPC8-CoA (R07891, EC 2.3.1.16). Catalysed by acetyl-CoA acyltransferase 1: CLUP02_15894, CLUP02_16388, CLUP02_17122.
* OPC6-CoA <=> trans-2-Enoyl-OPC6-CoA. OPC6-CoA + FAD <=> trans-2-Enoyl-OPC6-CoA + FADH2 (R07892, EC 1.3.3.6). Catalysed by acyl-CoA oxidase: CLUP02_11757.
* 3-Oxo-OPC6-CoA <=> OPC4-CoA. OPC4-CoA + Acetyl-CoA <=> CoA + 3-Oxo-OPC6-CoA (R07895, EC 2.3.1.16). Catalysed by acetyl-CoA acyltransferase 1: CLUP02_15894, CLUP02_16388, CLUP02_17122.
* OPC4-CoA <=> trans-2-Enoyl-OPC4-CoA. OPC4-CoA + FAD <=> trans-2-Enoyl-OPC4-CoA + FADH2 (R07896, EC 1.3.3.6). Catalysed by acyl-CoA oxidase: CLUP02_11757.
* 3-Oxo-OPC4-CoA <=> (+)-7-Isojasmonic acid CoA. (+)-7-Isojasmonic acid CoA + Acetyl-CoA <=> CoA + 3-Oxo-OPC4-CoA (R07899, EC 2.3.1.16). Catalysed by acetyl-CoA acyltransferase 1: CLUP02_15894, CLUP02_16388, CLUP02_17122.
* L-Phenylalanine <=> trans-Cinnamate. L-Phenylalanine <=> trans-Cinnamate + Ammonia (R00697, EC 4.3.1.24). Catalysed by phenylalanine ammonia-lyase: CLUP02_06377, CLUP02_16442.
* 4-Coumarate <=> p-Coumaroyl-CoA. ATP + 4-Coumarate + CoA <=> AMP + Diphosphate + p-Coumaroyl-CoA (R01616, EC 6.2.1.12). Catalysed by 4-coumarate--CoA ligase: CLUP02_10695, CLUP02_14395.
* trans-Anhydromevalonate 5-phosphate <=> Isopentenyl phosphate. trans-Anhydromevalonate 5-phosphate <=> Isopentenyl phosphate + CO2 (R12895, EC 4.1.1.126). Catalysed by flavin prenyltransferase: CLUP02_14533.
* 4-Hydroxybenzoate + all-trans-Polyprenyl diphosphate <=> 4-Hydroxy-3-polyprenylbenzoate. all-trans-Polyprenyl diphosphate + 4-Hydroxybenzoate <=> 4-Hydroxy-3-polyprenylbenzoate + Diphosphate (R05000, EC 2.5.1.39). Catalysed by 4-hydroxybenzoate polyprenyltransferase: CLUP02_00756.
* 4-Hydroxy-3-polyprenylbenzoate <=> 2-Polyprenylphenol. 2-Polyprenylphenol + CO2 <=> 4-Hydroxy-3-polyprenylbenzoate (R04985, EC 4.1.1.98). Catalysed by flavin prenyltransferase: CLUP02_14533.
* 2-Methoxy-6-all-trans-polyprenyl-1,4-benzoquinol <=> 5-Methoxy-2-methyl-3-(all-trans-polyprenyl)benzene-1,4-diol. S-Adenosyl-L-methionine + 2-Methoxy-6-all-trans-polyprenyl-1,4-benzoquinol <=> S-Adenosyl-L-homocysteine + 5-Methoxy-2-methyl-3-(all-trans-polyprenyl)benzene-1,4-diol (R09737, EC 2.1.1.201). Catalysed by 2-methoxy-6-polyprenyl-1,4-benzoquinol methylase: CLUP02_00291.
* 5-Methoxy-2-methyl-3-(all-trans-polyprenyl)benzene-1,4-diol <=> 3-Demethylubiquinol. 5-Methoxy-2-methyl-3-(all-trans-polyprenyl)benzene-1,4-diol + Reduced acceptor + Oxygen <=> 3-Demethylubiquinol + Acceptor + H2O (R12067, EC 1.14.99.60). Catalysed by 3-demethoxyubiquinol 3-hydroxylase: CLUP02_10502.
* D-Fructose 6-phosphate <=> D-Mannose 6-phosphate. D-Mannose 6-phosphate <=> D-Fructose 6-phosphate (R00772, EC 5.3.1.8). Catalysed by mannose-6-phosphate isomerase: CLUP02_11231, CLUP02_15524.
* D-Mannose 6-phosphate <=> D-Mannose 1-phosphate (R01818, EC 5.4.2.8). Catalysed by phosphomannomutase: CLUP02_05720.
* D-Mannose 1-phosphate <=> GDP-mannose. GTP + D-Mannose 1-phosphate <=> Diphosphate + GDP-mannose (R00885, EC 2.7.7.13). Catalysed by mannose-1-phosphate guanylyltransferase: CLUP02_00222, CLUP02_11356.
* Glycine <=> 5-Aminolevulinate. Succinyl-CoA + Glycine <=> 5-Aminolevulinate + CoA + CO2 (R00830, EC 2.3.1.37). Catalysed by 5-aminolevulinate synthase: CLUP02_03608.
* L-Methionine <=> S-Adenosyl-L-methionine. Orthophosphate + Diphosphate + S-Adenosyl-L-methionine <=> ATP + L-Methionine + H2O (R00177, EC 2.5.1.6). Catalysed by S-adenosylmethionine synthetase: CLUP02_12282.
* L-Aspartate 4-semialdehyde <=> (2S,4S)-4-Hydroxy-2,3,4,5-tetrahydrodipicolinate. L-Aspartate 4-semialdehyde + Pyruvate <=> (2S,4S)-4-Hydroxy-2,3,4,5-tetrahydrodipicolinate + H2O (R10147, EC 4.3.3.7). Catalysed by 4-hydroxy-tetrahydrodipicolinate synthase: CLUP02_15829.
* L-Tryptophan <=> Tryptamine. L-Tryptophan <=> Tryptamine + CO2 (R00685, EC 4.1.1.105, 4.1.1.28). Catalysed by aromatic-L-amino-acid/L-tryptophan decarboxylase: CLUP02_15233.
* Amylose <=> Starch (R02110, EC 2.4.1.18). Catalysed by 1,4-alpha-glucan branching enzyme: CLUP02_00717.
* Lycopene <=> gamma-Carotene (R05341, EC 5.5.1.19). Catalysed by 15-cis-phytoene synthase / lycopene beta-cyclase: CLUP02_08751.
* gamma-Carotene <=> beta-Carotene (R03824, EC 5.5.1.19). Catalysed by 15-cis-phytoene synthase / lycopene beta-cyclase: CLUP02_08751.
* L-Arogenate <=> L-Phenylalanine. L-Arogenate <=> L-Phenylalanine + H2O + CO2 (R00691, EC 4.2.1.51, 4.2.1.91). Catalysed by cyclohexadienyl dehydratase: CLUP02_13230; prephenate dehydratase: CLUP02_03124.
* O-Acetyl-L-serine + Hydrogen sulfide <=> L-Cysteine. O-Acetyl-L-serine + Hydrogen sulfide <=> L-Cysteine + Acetate (R00897, EC 2.5.1.47). Catalysed by cysteine synthase: CLUP02_03988, CLUP02_13667; O-acetylhomoserine/O-acetylserine sulfhydrylase: CLUP02_16821.
* 3-Dehydroshikimate <=> 3,4-Dihydroxybenzoate. 3-Dehydroshikimate <=> 3,4-Dihydroxybenzoate + H2O (R01627, EC 4.2.1.118). Catalysed by 3-dehydroshikimate dehydratase: CLUP02_14467.
* L-Histidine => Hercynine. L-Histidine + 3 S-Adenosyl-L-methionine + H+ <=> Hercynine + 3 S-Adenosyl-L-homocysteine (R01169, EC 2.1.1.44). Catalysed by L-histidine Nalpha-methyltransferase / hercynylcysteine S-oxide synthase: CLUP02_15291.
* trans,trans-Farnesyl diphosphate <=> ditrans,polycis-Polyprenyl diphosphate. trans,trans-Farnesyl diphosphate + n Isopentenyl diphosphate <=> ditrans,polycis-Polyprenyl diphosphate + n Diphosphate (R05556, EC 2.5.1.87). Catalysed by ditrans,polycis-polyprenyl diphosphate synthase: CLUP02_01050; dehydrodolichyl diphosphate syntase complex subunit NUS1: CLUP02_05896.
* trans,trans-Farnesyl diphosphate <=> all-trans-Hexaprenyl diphosphate. trans,trans-Farnesyl diphosphate + 3 Isopentenyl diphosphate <=> all-trans-Hexaprenyl diphosphate + 3 Diphosphate (R09245, EC 2.5.1.83). Catalysed by hexaprenyl diphosphate synthase: CLUP02_12999.
* trans,trans-Farnesyl diphosphate <=> S-Farnesyl protein. trans,trans-Farnesyl diphosphate + Protein-cysteine <=> S-Farnesyl protein + Diphosphate (R09844, EC 2.5.1.58). Catalysed by protein farnesyltransferase subunit beta: CLUP02_00229; protein farnesyltransferase/geranylgeranyltransferase type-1 subunit alpha: CLUP02_07697.
* S-Farnesyl protein <=> Protein C-terminal S-farnesyl-L-cysteine. S-Farnesyl protein + H2O <=> Protein C-terminal S-farnesyl-L-cysteine + Peptide (R09845, EC 3.4.24.84). Catalysed by STE24 endopeptidase: CLUP02_07703; intramembrane prenyl-peptidase: CLUP02_03532.
* Protein C-terminal S-farnesyl-L-cysteine <=> Protein C-terminal S-farnesyl-L-cysteine methyl ester. S-Adenosyl-L-methionine + Protein C-terminal S-farnesyl-L-cysteine <=> S-Adenosyl-L-homocysteine + Protein C-terminal S-farnesyl-L-cysteine methyl ester (R04496, EC 2.1.1.100). Catalysed by protein-S-isoprenylcysteine O-methyltransferase: CLUP02_03745.
* Farnesylcysteine <=> 2-trans,6-trans-Farnesal. Farnesylcysteine + Oxygen + H2O <=> 2-trans,6-trans-Farnesal + L-Cysteine + Hydrogen peroxide (R09562, EC 1.8.3.5, 1.8.3.6). Catalysed by prenylcysteine oxidase / farnesylcysteine lyase: CLUP02_06509.
* Lanosterol <=> 4,4-Dimethyl-5alpha-cholesta-8,14,24-trien-3beta-ol. Lanosterol + 6 Reduced ferredoxin + 6 H+ + 3 Oxygen <=> 4,4-Dimethyl-5alpha-cholesta-8,14,24-trien-3beta-ol + Formate + 6 Oxidized ferredoxin + 4 H2O (R12323, EC 1.14.15.36). Catalysed by sterol 14alpha-demethylase: CLUP02_05423.
* Acyl-carrier protein + Malonyl-CoA <=> Malonyl-[acyl-carrier protein]. Malonyl-CoA + Acyl-carrier protein <=> CoA + Malonyl-[acyl-carrier protein] (R01626, EC 2.3.1.39). Catalysed by [acyl-carrier-protein] S-malonyltransferase: CLUP02_10251.
* Acetyl-CoA + Oxaloacetate <=> Citrate. ATP + Citrate + CoA <=> ADP + Orthophosphate + Acetyl-CoA + Oxaloacetate (R00352, EC 2.3.3.8). Catalysed by ATP citrate (pro-S)-lyase: CLUP02_02185, CLUP02_02189.
* Acetyl-CoA <=> Malonyl-CoA. ATP + Acetyl-CoA + HCO3- <=> ADP + Orthophosphate + Malonyl-CoA (R00742, EC 6.4.1.2). Catalysed by acetyl-CoA carboxylase / biotin carboxylase 1: CLUP02_04497.
* Acetaldehyde <=> Acetate. Acetaldehyde + NAD+ + H2O <=> Acetate + NADH + H+ (R00710, EC 1.2.1.3). Catalysed by aldehyde dehydrogenase (NAD+): CLUP02_01435, CLUP02_02053, CLUP02_14397, CLUP02_17224.
* Acetate <=> Acetyl-CoA. ATP + Acetate + CoA <=> AMP + Diphosphate + Acetyl-CoA (R00235, EC 6.2.1.1). Catalysed by acetyl-CoA synthetase: CLUP02_01310.
* Propanoyl-CoA + Acetyl-CoA <=> 2-Methylacetoacetyl-CoA. Propanoyl-CoA + Acetyl-CoA <=> CoA + 2-Methylacetoacetyl-CoA (R00927, EC 2.3.1.16). Catalysed by acetyl-CoA acyltransferase 1: CLUP02_15894, CLUP02_16388, CLUP02_17122.
* cis-beta-D-Glucosyl-2-hydroxycinnamate <=> cis-2-Hydroxycinnamate. cis-beta-D-Glucosyl-2-hydroxycinnamate + H2O <=> cis-2-Hydroxycinnamate + D-Glucose (R04998, EC 3.2.1.21). Catalysed by beta-glucosidase: CLUP02_03594, CLUP02_04560; beta-glucosidase: CLUP02_00007, CLUP02_00267, CLUP02_00571, CLUP02_01627, CLUP02_02484, CLUP02_04620, CLUP02_04785, CLUP02_05847, CLUP02_06527, CLUP02_06979, CLUP02_07706, CLUP02_09368, CLUP02_10147, CLUP02_13432, CLUP02_13830, CLUP02_15865, CLUP02_16088, CLUP02_16803, CLUP02_17876, CLUP02_18222.
* trans-Cinnamate <=> Cinnamoyl-CoA. ATP + trans-Cinnamate + CoA <=> AMP + Diphosphate + Cinnamoyl-CoA (R02255, EC 6.2.1.12). Catalysed by 4-coumarate--CoA ligase: CLUP02_10695, CLUP02_14395.
* Very-long-chain acyl-CoA + Malonyl-CoA <=> Very-long-chain 3-oxoacyl-CoA. Very-long-chain acyl-CoA + Malonyl-CoA <=> Very-long-chain 3-oxoacyl-CoA + CO2 + CoA (R10825, EC 2.3.1.199). Catalysed by fatty acid elongase 3: CLUP02_07800, CLUP02_14048.
* Malonyl-CoA <=> Dodecanoyl-[acyl-carrier protein]. Malonyl-CoA + Acetyl-CoA <=> Dodecanoyl-[acyl-carrier protein] (R11671). Catalysed by 3-oxoacyl-[acyl-carrier protein] reductase: CLUP02_01553, CLUP02_10818, CLUP02_11952, CLUP02_13084, CLUP02_15547, CLUP02_16197; [acyl-carrier-protein] S-malonyltransferase: CLUP02_10251.
* 4-Hydroxybenzoate + all-trans-Nonaprenyl diphosphate <=> 3-Nonaprenyl-4-hydroxybenzoate. all-trans-Nonaprenyl diphosphate + 4-Hydroxybenzoate <=> Diphosphate + 3-Nonaprenyl-4-hydroxybenzoate (R07273, EC 2.5.1.39). Catalysed by 4-hydroxybenzoate polyprenyltransferase: CLUP02_00756.
* Versicolorin B <=> Dihydrodemethylsterigmatocystin (R10480). Catalysed by sterigmatocystin biosynthesis cytochrome P450 monooxygenase: CLUP02_08962.
* 3-Cyano-L-alanine <=> L-Aspartate. 3-Cyano-L-alanine + 2 H2O <=> L-Aspartate + Ammonia (R00486, EC 3.5.5.4). Catalysed by beta-cyano-L-alanine hydratase/nitrilase: CLUP02_16824.
* L-Aspartate <=> Oxaloacetate. L-Aspartate + 2-Oxoglutarate <=> Oxaloacetate + L-Glutamate (R00355, EC 2.6.1.1). Catalysed by aspartate aminotransferase, cytoplasmic: CLUP02_02929, CLUP02_06484, CLUP02_15372; aspartate aminotransferase, mitochondrial: CLUP02_00629.
* Oxaloacetate <=> Phosphoenolpyruvate. ATP + Oxaloacetate <=> ADP + Phosphoenolpyruvate + CO2 (R00341, EC 4.1.1.49). Catalysed by phosphoenolpyruvate carboxykinase (ATP): CLUP02_16556.
* Pyruvate <=> Phosphoenolpyruvate. ATP + Pyruvate <=> ADP + Phosphoenolpyruvate (R00200, EC 2.7.1.40). Catalysed by pyruvate kinase: CLUP02_14446.
* Pyruvate <=> Acetyl-CoA. Pyruvate + CoA + NAD+ <=> Acetyl-CoA + CO2 + NADH + H+ (R00209, EC 1.2.1.104). Catalysed by pyruvate dehydrogenase E1 component subunit alpha: CLUP02_03624; dihydrolipoyl dehydrogenase: CLUP02_06189; pyruvate dehydrogenase E2 component (dihydrolipoyllysine-residue acetyltransferase): CLUP02_15797.
* 4-Coumarate <=> 4-Hydroxystyrene. 4-Coumarate <=> 4-Hydroxystyrene + CO2 (R02952, EC 4.1.1.102). Catalysed by flavin prenyltransferase: CLUP02_14533.
* Caffeate <=> Caffeoyl-CoA. ATP + Caffeate + CoA <=> AMP + Diphosphate + Caffeoyl-CoA (R01943, EC 6.2.1.12). Catalysed by 4-coumarate--CoA ligase: CLUP02_10695, CLUP02_14395.
* Ferulate <=> Feruloyl-CoA. ATP + Ferulate + CoA <=> AMP + Diphosphate + Feruloyl-CoA (R02194, EC 6.2.1.12). Catalysed by 4-coumarate--CoA ligase: CLUP02_10695, CLUP02_14395.
* Sinapyl alcohol <=> Syringyl lignin (R03919, EC 1.11.1.21). Catalysed by catalase-peroxidase: CLUP02_00079, CLUP02_15348.
* Sinapate <=> Sinapoyl-CoA. ATP + Sinapate + CoA <=> AMP + Diphosphate + Sinapoyl-CoA (R02221, EC 6.2.1.12). Catalysed by 4-coumarate--CoA ligase: CLUP02_10695, CLUP02_14395.
* 5-Hydroxyferulic acid <=> 5-Hydroxyferuloyl-CoA. 5-Hydroxyferulic acid + CoA + ATP <=> 5-Hydroxyferuloyl-CoA + AMP + Diphosphate (R06583, EC 6.2.1.12). Catalysed by 4-coumarate--CoA ligase: CLUP02_10695, CLUP02_14395.
* 3,4-Dihydroxy-L-phenylalanine <=> Dopamine. 3,4-Dihydroxy-L-phenylalanine <=> Dopamine + CO2 (R02080, EC 4.1.1.28). Catalysed by aromatic-L-amino-acid/L-tryptophan decarboxylase: CLUP02_15233.
* Dopamine <=> 3,4-Dihydroxyphenylacetaldehyde. Dopamine + H2O + Oxygen <=> 3,4-Dihydroxyphenylacetaldehyde + Ammonia + Hydrogen peroxide (R04300, EC 1.4.3.21, 1.4.3.4). Catalysed by monoamine oxidase: CLUP02_02061, CLUP02_16171; primary-amine oxidase: CLUP02_00480, CLUP02_04740, CLUP02_04869, CLUP02_07083, CLUP02_09246, CLUP02_10992, CLUP02_15510, CLUP02_16914, CLUP02_17220.
* L-Tyrosine <=> 3,4-Dihydroxy-L-phenylalanine. L-Tyrosine + Oxygen <=> 3,4-Dihydroxy-L-phenylalanine + H2O (R00731, EC 1.14.18.1). Catalysed by tyrosinase: CLUP02_02097, CLUP02_04310, CLUP02_04575, CLUP02_05823, CLUP02_06789, CLUP02_08488, CLUP02_12699, CLUP02_12701, CLUP02_13192, CLUP02_14108, CLUP02_15690, CLUP02_16424, CLUP02_17169, CLUP02_17264, CLUP02_17940.
* L-Tyrosine <=> 3-(4-Hydroxyphenyl)pyruvate. L-Tyrosine + 2-Oxoglutarate <=> 3-(4-Hydroxyphenyl)pyruvate + L-Glutamate (R00734, EC 2.6.1.1, 2.6.1.5, 2.6.1.57, 2.6.1.9). Catalysed by histidinol-phosphate aminotransferase: CLUP02_17512; aromatic amino acid aminotransferase I / 2-aminoadipate transaminase: CLUP02_05332, CLUP02_15557; aspartate aminotransferase, cytoplasmic: CLUP02_02929, CLUP02_06484, CLUP02_15372; aspartate aminotransferase, mitochondrial: CLUP02_00629.
* L-Tyrosine <=> Tyramine. L-Tyrosine <=> Tyramine + CO2 (R00736, EC 4.1.1.28). Catalysed by aromatic-L-amino-acid/L-tryptophan decarboxylase: CLUP02_15233.
* Tyramine <=> Dopamine. Tyramine + Oxygen + NADH + H+ <=> Dopamine + NAD+ + H2O (R02383, EC 1.14.18.1). Catalysed by tyrosinase: CLUP02_02097, CLUP02_04310, CLUP02_04575, CLUP02_05823, CLUP02_06789, CLUP02_08488, CLUP02_12699, CLUP02_12701, CLUP02_13192, CLUP02_14108, CLUP02_15690, CLUP02_16424, CLUP02_17169, CLUP02_17264, CLUP02_17940.
* Coniferyl alcohol <=> Guaiacyl lignin (R02596, EC 1.11.1.21). Catalysed by catalase-peroxidase: CLUP02_00079, CLUP02_15348.
* 4-Coumaryl alcohol <=> p-Hydroxyphenyl lignin (R04007, EC 1.11.1.21). Catalysed by catalase-peroxidase: CLUP02_00079, CLUP02_15348.
* Geranylgeranyl diphosphate <=> all-trans-Hexaprenyl diphosphate. Geranylgeranyl diphosphate + 2 Isopentenyl diphosphate <=> all-trans-Hexaprenyl diphosphate + 2 Diphosphate (R09246, EC 2.5.1.82). Catalysed by hexaprenyl diphosphate synthase: CLUP02_12999.
* Dimethylallyl diphosphate <=> tRNA containing 6-isopentenyladenosine. Dimethylallyl diphosphate + tRNA adenine <=> Diphosphate + tRNA containing 6-isopentenyladenosine (R01122, EC 2.5.1.75). Catalysed by tRNA dimethylallyltransferase: CLUP02_07656.
* Menaquinone <=> Menaquinol. Menaquinone + H+ + NADH <=> Menaquinol + NAD+ (R02964, EC 1.6.5.2). Catalysed by NAD(P)H dehydrogenase (quinone): CLUP02_14355.
* Phylloquinol <=> Phylloquinone. Phylloquinone + NADH + H+ <=> Phylloquinol + NAD+ (R03816, EC 1.6.5.2). Catalysed by NAD(P)H dehydrogenase (quinone): CLUP02_14355.
* L-Glutamate <=> 2-Oxoglutarate. 2 L-Glutamate + NAD+ <=> L-Glutamine + 2-Oxoglutarate + NADH + H+ (R00093, EC 1.4.1.14). Catalysed by glutamate synthase (NADH): CLUP02_00774.
* 2-Oxoglutarate <=> (R)-2-Hydroxybutane-1,2,4-tricarboxylate. Acetyl-CoA + H2O + 2-Oxoglutarate <=> (R)-2-Hydroxybutane-1,2,4-tricarboxylate + CoA (R00271, EC 2.3.3.14). Catalysed by homocitrate synthase: CLUP02_13734.
* 2-Oxoglutarate <=> Succinyl-CoA. 2-Oxoglutarate + CoA + NAD+ <=> Succinyl-CoA + CO2 + NADH + H+ (R08549, EC 1.2.1.105). Catalysed by 2-oxoglutarate dehydrogenase E1 component: CLUP02_04917; dihydrolipoyl dehydrogenase: CLUP02_06189; 2-oxoglutarate dehydrogenase E2 component (dihydrolipoamide succinyltransferase): CLUP02_04918.
* L-Glutamate <=> L-Glutamyl 5-phosphate. ATP + L-Glutamate <=> ADP + L-Glutamyl 5-phosphate (R00239, EC 2.7.2.11). Catalysed by glutamate 5-kinase: CLUP02_03822.
* N-Acetyl-L-glutamate <=> N-Acetyl-L-glutamate 5-phosphate. ATP + N-Acetyl-L-glutamate <=> ADP + N-Acetyl-L-glutamate 5-phosphate (R02649, EC 2.7.2.8). Catalysed by N-acetyl-gamma-glutamyl-phosphate reductase / acetylglutamate kinase: CLUP02_09151.
* Uroporphyrinogen I <=> Coproporphyrinogen I. Uroporphyrinogen I <=> Coproporphyrinogen I + 4 CO2 (R04972, EC 4.1.1.37). Catalysed by uroporphyrinogen decarboxylase: CLUP02_06062.
* Heme <=> Heme O. Heme + H2O + trans,trans-Farnesyl diphosphate <=> Heme O + Diphosphate (R07411, EC 2.5.1.141). Catalysed by heme o synthase: CLUP02_14431.
* Heme O <=> Heme A. Heme O + H2O + 2 Acceptor <=> Heme A + 2 Reduced acceptor (R07412, EC 1.17.99.9). Catalysed by heme a synthase: CLUP02_00359.
* 3-Phospho-D-glycerate <=> 3-Phospho-D-glyceroyl phosphate. ATP + 3-Phospho-D-glycerate <=> ADP + 3-Phospho-D-glyceroyl phosphate (R01512, EC 2.7.2.3). Catalysed by phosphoglycerate kinase: CLUP02_05173.
* 3-Phospho-D-glycerate <=> 3-Phosphonooxypyruvate. 3-Phospho-D-glycerate + NAD+ <=> 3-Phosphonooxypyruvate + NADH + H+ (R01513, EC 1.1.1.95). Catalysed by D-3-phosphoglycerate dehydrogenase / 2-oxoglutarate reductase: CLUP02_00330, CLUP02_08393.
* L-Serine <=> Pyruvate. L-Serine <=> Pyruvate + Ammonia (R00220, EC 4.3.1.17, 4.3.1.19). Catalysed by threonine dehydratase: CLUP02_10335, CLUP02_12220, CLUP02_14179; L-serine/L-threonine ammonia-lyase: CLUP02_07693.
* L-Serine <=> O-Phospho-L-serine. O-Phospho-L-serine + H2O <=> L-Serine + Orthophosphate (R00582, EC 3.1.3.3). Catalysed by phosphoserine phosphatase: CLUP02_09026.
* O-Phospho-L-serine <=> 3-Phosphonooxypyruvate. O-Phospho-L-serine + 2-Oxoglutarate <=> 3-Phosphonooxypyruvate + L-Glutamate (R04173, EC 2.6.1.52). Catalysed by phosphoserine aminotransferase: CLUP02_07970.
* L-Serine <=> L-Cysteine. L-Serine + Hydrogen sulfide <=> L-Cysteine + H2O (R00891, EC 4.2.1.22). Catalysed by cystathionine beta-synthase: CLUP02_04477.
* L-Serine <=> L-Cystathionine. L-Serine + L-Homocysteine <=> L-Cystathionine + H2O (R01290, EC 4.2.1.22). Catalysed by cystathionine beta-synthase: CLUP02_04477.
* L-Cystathionine <=> L-Cysteine. L-Cystathionine + H2O <=> L-Cysteine + Ammonia + 2-Oxobutanoate (R01001, EC 4.4.1.1). Catalysed by cystathionine gamma-lyase: CLUP02_12256.
* 2-Oxo-5-methylthiopentanoic acid <=> Homomethionine. 2-Oxo-5-methylthiopentanoic acid + L-Amino acid <=> Homomethionine + 2-Oxo acid (R08622, EC 2.6.1.-). Catalysed by branched-chain amino acid aminotransferase: CLUP02_02301, CLUP02_11335, CLUP02_11604, CLUP02_16410.
* L-Homocysteine <=> L-Methionine. 5-Methyltetrahydropteroyltri-L-glutamate + L-Homocysteine <=> Tetrahydropteroyltri-L-glutamate + L-Methionine (R04405, EC 2.1.1.14). Catalysed by 5-methyltetrahydropteroyltriglutamate--homocysteine methyltransferase: CLUP02_05869.
* L-Homocysteine <=> L-Methionine. S-Methyl-L-methionine + L-Homocysteine <=> 2 L-Methionine (R11063, EC 2.1.1.10). Catalysed by homocysteine S-methyltransferase: CLUP02_11526.
* D-Glycerate <=> 2-Phospho-D-glycerate. D-Glycerate + ATP <=> 2-Phospho-D-glycerate + ADP (R08572, EC 2.7.1.165). Catalysed by glycerate 2-kinase: CLUP02_15834.
* 2-Phospho-D-glycerate <=> Phosphoenolpyruvate. 2-Phospho-D-glycerate <=> Phosphoenolpyruvate + H2O (R00658, EC 4.2.1.11). Catalysed by enolase 1/2/3: CLUP02_06141.
* 2-Phospho-D-glycerate <=> 3-Phospho-D-glycerate (R01518, EC 5.4.2.12). Catalysed by 2,3-bisphosphoglycerate-independent phosphoglycerate mutase: CLUP02_06565.
* Ammonia <=> L-Glutamine. L-Glutamine + H2O <=> L-Glutamate + Ammonia (R00256, EC 6.3.5.5). Catalysed by carbamoyl-phosphate synthase large subunit: CLUP02_05557; carbamoyl-phosphate synthase small subunit: CLUP02_15069; carbamoyl-phosphate synthase / aspartate carbamoyltransferase: CLUP02_17471.
* L-Proline <=> (S)-1-Pyrroline-5-carboxylate. L-Proline + NAD+ <=> (S)-1-Pyrroline-5-carboxylate + NADH + H+ (R01248, EC 1.5.1.2). Catalysed by pyrroline-5-carboxylate reductase: CLUP02_03615, CLUP02_07445.
* L-Proline <=> (S)-1-Pyrroline-5-carboxylate. L-Proline + NADP+ <=> (S)-1-Pyrroline-5-carboxylate + NADPH + H+ (R01251, EC 1.5.1.2). Catalysed by pyrroline-5-carboxylate reductase: CLUP02_03615, CLUP02_07445.
* ATP + Glycerol <=> ADP + sn-Glycerol 3-phosphate (R00847, EC 2.7.1.30). Catalysed by glycerol kinase: CLUP02_00221, CLUP02_01822.
* Links sn-Glycerol 3-phosphate and Glycerol. sn-Glycerol 3-phosphate + H2O <=> Glycerol + Orthophosphate (R00841, EC 3.1.3.21). Catalysed by glycerol-1-phosphatase: CLUP02_12437.
* ATP + Glycerone <=> ADP + Glycerone phosphate (R01011, EC 2.7.1.29). Catalysed by triose/dihydroxyacetone kinase / FAD-AMP lyase (cyclizing): CLUP02_07917, CLUP02_12908, CLUP02_16847, CLUP02_17623.
* ADP <=> ATP. ATP + H2O <=> ADP + Orthophosphate (R00086, EC 3.6.1.5). Catalysed by Golgi apyrase: CLUP02_17383.
* Links 1-Acylglycerol and Glycerol. 1-Acylglycerol + H2O <=> Glycerol + Fatty acid (R01351, EC 3.1.1.23). Catalysed by acylglycerol lipase: CLUP02_10070.
* Links D-Glyceraldehyde and D-Glycerate. D-Glyceraldehyde + NAD+ + H2O <=> D-Glycerate + NADH + H+ (R01752, EC 1.2.1.3). Catalysed by aldehyde dehydrogenase (NAD+): CLUP02_01435, CLUP02_02053, CLUP02_14397, CLUP02_17224.
* Links Glycerol and Glycerone. Glycerol + NADP+ <=> Glycerone + NADPH + H+ (R01039, EC 1.1.1.156). Catalysed by glycerol 2-dehydrogenase (NADP+): CLUP02_02277, CLUP02_05182.
* Links Triacylglycerol and 1,2-Diacyl-sn-glycerol. Triacylglycerol + H2O <=> 1,2-Diacyl-sn-glycerol + Fatty acid (R02250, EC 3.1.1.3). Catalysed by triacylglycerol lipase: CLUP02_10212; TAG lipase / steryl ester hydrolase / phospholipase A2 / LPA acyltransferase: CLUP02_14414; lipase ATG15: CLUP02_04001.
* 1,2-Diacyl-sn-glycerol <=> Phosphatidate. Phosphatidate + H2O <=> 1,2-Diacyl-sn-glycerol + Orthophosphate (R02239, EC 3.1.3.4). Catalysed by phosphatidate phosphatase LPIN: CLUP02_13700; diacylglycerol diphosphate phosphatase / phosphatidate phosphatase: CLUP02_11418, CLUP02_12986.
* CDP-diacylglycerol <=> Phosphatidylserine. CDP-diacylglycerol + L-Serine <=> CMP + Phosphatidylserine (R01800, EC 2.7.8.8). Catalysed by CDP-diacylglycerol---serine O-phosphatidyltransferase: CLUP02_06205.
* Phosphatidylserine <=> Phosphatidylethanolamine. Phosphatidylserine <=> Phosphatidylethanolamine + CO2 (R02055, EC 4.1.1.65). Catalysed by phosphatidylserine decarboxylase: CLUP02_03104, CLUP02_10005, CLUP02_10193, CLUP02_13162, CLUP02_15000.
* Phosphatidylethanolamine <=> Phosphatidate. Phosphatidylethanolamine + H2O <=> Ethanolamine + Phosphatidate (R02051, EC 3.1.4.4). Catalysed by phospholipase D1/2: CLUP02_10501, CLUP02_15537, CLUP02_17501.
* Phosphatidate <=> CDP-diacylglycerol. CTP + Phosphatidate <=> Diphosphate + CDP-diacylglycerol (R01799, EC 2.7.7.41). Catalysed by phosphatidate cytidylyltransferase: CLUP02_15905.
* Phosphatidylcholine <=> Phosphatidate. Phosphatidylcholine + H2O <=> Phosphatidate + Choline (R01310, EC 3.1.4.4). Catalysed by phospholipase D1/2: CLUP02_10501, CLUP02_15537, CLUP02_17501.
* Phosphatidate <=> 1-Acyl-sn-glycerol 3-phosphate. Phosphatidate + CoA <=> 1-Acyl-sn-glycerol 3-phosphate + Acyl-CoA (R02241, EC 2.3.1.51). Catalysed by lysophosphatidate acyltransferase: CLUP02_04181; lysophospholipid acyltransferase: CLUP02_03528; TAG lipase / steryl ester hydrolase / phospholipase A2 / LPA acyltransferase: CLUP02_14414; 1-acylglycerol-3-phosphate O-acyltransferase: CLUP02_09859.
* Links 1,2-Diacyl-sn-glycerol and Triacylglycerol. Phospholipid + 1,2-Diacyl-sn-glycerol <=> Lysophospholipid + Triacylglycerol (R05333, EC 2.3.1.158). Catalysed by phospholipid:diacylglycerol acyltransferase: CLUP02_06211.
* Links Triacylglycerol and 1,2-Diacyl-sn-glycerol. Triacylglycerol + CoA <=> 1,2-Diacyl-sn-glycerol + Acyl-CoA (R02251, EC 2.3.1.20). Catalysed by diacylglycerol O-acyltransferase 1: CLUP02_03746.
* 1,2-Diacyl-sn-glycerol <=> Phosphatidate. CTP + 1,2-Diacyl-sn-glycerol <=> CDP + Phosphatidate (R09944, EC 2.7.1.174). Catalysed by diacylglycerol kinase (CTP): CLUP02_02221.
* Phosphatidylcholine <=> (9Z,12Z,15Z)-Octadecatrienoic acid. Phosphatidylcholine + H2O <=> 1-Acyl-sn-glycero-3-phosphocholine + (9Z,12Z,15Z)-Octadecatrienoic acid (R07859, EC 3.1.1.4). Catalysed by TAG lipase / steryl ester hydrolase / phospholipase A2 / LPA acyltransferase: CLUP02_14414; cytosolic phospholipase A2: CLUP02_18083.
* Phosphatidylethanolamine <=> Phosphatidyl-N-methylethanolamine. S-Adenosyl-L-methionine + Phosphatidylethanolamine <=> S-Adenosyl-L-homocysteine + Phosphatidyl-N-methylethanolamine (R02056, EC 2.1.1.17). Catalysed by phosphatidylethanolamine N-methyltransferase: CLUP02_17329.
* Phosphatidylethanolamine <=> 1,2-Diacyl-sn-glycerol. CDP-ethanolamine + 1,2-Diacyl-sn-glycerol <=> CMP + Phosphatidylethanolamine (R02057, EC 2.7.8.1). Catalysed by ethanolaminephosphotransferase: CLUP02_08799, CLUP02_13840.
* L-Ornithine <=> L-Glutamate 5-semialdehyde. L-Ornithine + 2-Oxoglutarate <=> L-Glutamate 5-semialdehyde + L-Glutamate (R00667, EC 2.6.1.13). Catalysed by ornithine--oxo-acid transaminase: CLUP02_03011.
* L-Glutamate 5-semialdehyde <=> L-Glutamyl 5-phosphate. L-Glutamate 5-semialdehyde + Orthophosphate + NADP+ <=> L-Glutamyl 5-phosphate + NADPH + H+ (R03313, EC 1.2.1.41). Catalysed by glutamate-5-semialdehyde dehydrogenase: CLUP02_10628.
